Alanine, aspartate and glutamate metabolism in Gardnerella vaginalis 315-A
Subsystem of 879307.3 (emmamglass/bacterialvaginosis_interactions), a genome-scale metabolic model of Gardnerella vaginalis 315-A. It holds 9 reactions and 13 genes.
The model file names no subsystems; reactions are grouped by the subsystem or pathway that their identifiers have in BiGG, VMH, KEGG or MetaCyc, so a group may be only a fragment of its pathway.
Gene identifiers with a prefix, such as gvg:HMPREF0421_20588, appear to be sequence matches in KEGG and can belong to other species.

- Citrulline + ATP + L-Aspartate → PPi + AMP + 2 H+ + L-Argininosuccinate in the cytosol. ARGSS (EC 6.3.4.5), encoded by gvg:HMPREF0421_20588.
- L-Argininosuccinate ⇌ L-Arginine + Fumarate in the cytosol. 2-(Nomega-L-arginino)succinate arginine-lyase (fumarate-forming) (EC 4.3.2.1), encoded by gvg:HMPREF0421_20589.
- H2O + L-Glutamine → NH3 + L-Glutamate in the cytosol. GLUN (EC 3.5.1.2, 3.5.1.38, 6.3.5.4), encoded by gvh:HMPREF9231_0807 or gvg:HMPREF0421_20758 or haxi:HAALTHF_04080n.
- 2-Oxoglutarate + L-Alanine ⇌ Pyruvate + L-Glutamate in the cytosol. ALT (EC 2.6.1.2), encoded by gvg:HMPREF0421_20798 or gvh:HMPREF9231_0108.
- ATP + NH3 + L-Glutamate → ADP + Phosphate + L-Glutamine + H+ in the cytosol. Glutamate-Ammonia Ligase (EC 6.3.1.2), encoded by gvg:HMPREF0421_20432 or gvg:HMPREF0421_20521.
- D-fructose-6-phosphate + L-Glutamine ⇌ L-Glutamate + D-Glucosamine phosphate in the cytosol. Glucosamine--Fructose-6-Phosphate Aminotransferase (Isomerizing) (EC 2.6.1.16), encoded by gvh:HMPREF9231_0647.
- 2-Oxoglutarate + L-Aspartate ⇌ Oxaloacetate + L-Glutamate in the cytosol. 2-oxoglutarate-glutamate aminotransferase (EC 2.6.1.1), encoded by gvh:HMPREF9231_1230.
- NADP + 2 L-Glutamate ⇌ NADPH + 2-Oxoglutarate + L-Glutamine + H+ in the cytosol. GOGAT (EC 1.4.1.13), encoded by pho:PH0876 or dps:DP0632.
- H2O + NADP + L-Glutamate ⇌ NADPH + NH3 + 2-Oxoglutarate + H+ in the cytosol. Glutamate Dehydrogenase 2 (EC 1.4.1.3, 1.4.1.4), encoded by pho:PH0876 or dps:DP0632.